trehalose biosynthesis I in an organism or community that the file does not name
Subsystem of ecoli_k12_genome (kshitijtandon/fisabio-gapseq-workshop), a genome-scale metabolic model of an organism or community that the file does not name. It holds 9 reactions and 2 genes.

- UDP-glucose + D-glucose-6-phosphate <=> UDP + Trehalose 6-phosphate in the cytosol. UDPglucose:D-glucose-6-phosphate 1-alpha-D-glucosyltransferase (EC 2.4.1.15), encoded by NP_416410.1.
- H2O + Trehalose 6-phosphate => Phosphate + TRHL in the cytosol. Trehalose-6-phosphate phosphohydrolase (EC 3.1.3.12), encoded by NP_416411.1.
- UDP-glucose + beta-D-Glucose 6-phosphate <=> UDP + Trehalose 6-phosphate in the cytosol. UDP-glucose:D-glucose-6-phosphate 1-alpha-D-glucosyltransferase (EC 2.4.1.15), encoded by NP_416410.1.
- UDP-glucose + 6-O-phosphonato-alpha-D-glucopyranose <=> UDP + Trehalose 6-phosphate in the cytosol. UDPglucose:D-glucose-6-phosphate 1-alpha-D-glucosyltransferase (EC 2.4.1.15), encoded by NP_416410.1.
- H2O + 6-O-mycolyl-trehalose-6-phosphate-c0 => Phosphate + alpha,alpha'-Trehalose 6-mycolate in the cytosol. 6-O-mycolyl-trehalose-6-phosphatase (EC 3.1.3.12), encoded by NP_416411.1.
- H2O + 6-O-cis-methoxy-mycolyl-trehalose 6-phosphate => Phosphate + trehalose-cis-methoxy-mono-mycolate in the cytosol. 6-O-cis-methoxy-mycolyl-trehalose-6-phosphatase (EC 3.1.3.12), encoded by NP_416411.1.
- H2O + 6-O-trans-methoxy-mycolyl-trehalose 6-phosphate => Phosphate + trehalose-trans-methoxy-mono-mycolate in the cytosol. 6-O-trans-methoxy-mycolyl-trehalose-6-phosphatase (EC 3.1.3.12), encoded by NP_416411.1.
- H2O + 6-O-cis-keto-mycolyl-trehalose 6-phosphate => Phosphate + trehalose-cis-keto-mono-mycolate in the cytosol. 6-O-cis-keto-mycolyl-trehalose-6-phosphatase (EC 3.1.3.12), encoded by NP_416411.1.
- H2O + 6-O-trans-keto-mycolyl-trehalose 6-phosphate => Phosphate + trehalose-trans-keto-mono-mycolate in the cytosol. 6-O-trans-keto-mycolyl-trehalose-6-phosphatase (EC 3.1.3.12), encoded by NP_416411.1.

Genes: NP_416410.1, NP_416411.1